De Novo Triacylglycerol Biosynthesis TG(a-25:0/13:0/13:0) (SMP0038795, PW039699)

Organism: Homo sapiens
Category: Metabolic

Summary:
A triglyceride (TG, triacylglycerol, TAG, or triacylglyceride) is an ester derived from glycerol and three fatty acids. Triglycerides are the main constituents of body fat in humans and other animals, as well as vegetable fat. They are also present in the blood to enable the bidirectional transference of adipose fat and blood glucose from the liver, and are a major component of human skin oils. (Wikipedia) De novo biosynthesis of triglycerides is also known as the phosphatidic acid pathway, and it is mainly associated with the liver and adipose tissue. All membrane-localized enzymes are coloured dark green in the image. First, dihydroxyacetone phosphate (or glycerone phosphate) from glycolysis is used by the cytosolic enzyme glycerol-3-phosphate dehydrogenase [NAD(+)] to synthesize sn-glycerol 3-phosphate. Second, the mitochondrial outer membrane enzyme glycerol-3-phosphate acyltransferase esterifies an acyl-group to the sn-1 position of sn-glycerol 3-phosphate to form 1-acyl-sn-glycerol 3-phosphate (lysophosphatidic acid or LPA). The next three steps are localized to the endoplasmic reticulum membrane. The enzyme 1-acyl-sn-glycerol-3-phosphate acyltransferase converts LPA into phosphatidic acid (1,2-diacyl-sn-glycerol 3-phosphate) by esterifying an acyl-group to the sn-2 position of the glycerol backbone. Next, magnesium-dependent phosphatidate phosphatase catalyzes the conversion of phosphatidic acid into diacylglycerol. Last, the enzyme diacylglycerol O-acyltransferase synthesizes triacylglycerol from diacylglycerol and a fatty acyl-CoA.

Reactions and transport:
1. NADH + Dihydroxyacetone phosphate + Hydrogen Ion => NAD + Glycerol 3-phosphate; catalyst: Glycerol-3-phosphate dehydrogenase [NAD(+)], cytoplasmic (GPD1)
2. Anteisopentacosanoyl-CoA + Glycerol 3-phosphate => Coenzyme A + LPA(a-25:0/0:0); catalyst: Glycerol-3-phosphate acyltransferase 1, mitochondrial (GPAM)
3. LPA(a-25:0/0:0) + Tridecanoyl-CoA => Coenzyme A + PA(a-25:0/13:0); catalyst: 1-acyl-sn-glycerol-3-phosphate acyltransferase alpha (AGPAT1)
4. PA(a-25:0/13:0) + Water => DG(a-25:0/13:0/0:0) + Phosphate; catalyst: Phosphatidate phosphatase LPIN1 (LPIN1)
5. Tridecanoyl-CoA + DG(a-25:0/13:0/0:0) => Coenzyme A + TG(a-25:0/13:0/13:0); catalyst: Diacylglycerol O-acyltransferase 1 (DGAT1)

Linked pathways:
Glycolysis via Dihydroxyacetone phosphate

Proteins:
Glycerol-3-phosphate acyltransferase 1, mitochondrial (GPAM, Q9HCL2); Glycerol-3-phosphate dehydrogenase [NAD(+)], cytoplasmic (GPD1, P21695); 1-acyl-sn-glycerol-3-phosphate acyltransferase alpha (AGPAT1, Q99943); Diacylglycerol O-acyltransferase 1 (DGAT1, O75907); Phosphatidate phosphatase LPIN1 (LPIN1, Q14693)

Metabolites:
Anteisopentacosanoyl-CoA; Coenzyme A; DG(a-25:0/13:0/0:0); Dihydroxyacetone phosphate; Glycerol 3-phosphate; Hydrogen Ion; LPA(a-25:0/0:0); NAD; NADH; PA(a-25:0/13:0); Phosphate; TG(a-25:0/13:0/13:0); Tridecanoyl-CoA; Water

References:
PMID 18238778, PMID 21873652, PMID 16214399, PMID 8944226, PMID 24549054, PMID 7772607, PMID 14702039, PMID 17974005